One subsystem of Phenylobacterium-zucineum (paromita98/RECONSTRUCTION-OF-GENOME-SCALE-METABOLIC-MODEL), a genome-scale metabolic model of Phenylobacterium zucineum: 9 reactions and 2 genes.

1. Pyridoxine:NADP+ 4-oxidoreductase, EC 1.1.1.65
   NADP + Pyridoxol ⇌ H+ + NADPH + Pyridoxal  (cytosol)

2. ATP:pyridoxal 5'-phosphotransferase, EC 2.7.1.35
   ATP + Pyridoxal → H+ + ADP + Pyridoxal phosphate  (cytosol)

3. pyridoxine 5'-phosphate oxidase (anaerboic, EC 1.4.3.5
   NAD + Pyridoxine phosphate ⇌ H+ + NADH + Pyridoxal phosphate  (cytosol)
   Genes: NC_011144_1_3140603_3139947

4. Pyridoxamine:oxygen oxidoreductase (deaminating), EC 1.4.3.5
   H2O + O2 + PM → H2O2 + NH3 + Pyridoxal  (cytosol)
   Genes: NC_011144_1_3140603_3139947

5. Pyridoxine:oxygen oxidoreductase (deaminating), EC 1.4.3.5
   O2 + Pyridoxol → H2O2 + Pyridoxal  (cytosol)
   Genes: NC_011144_1_1264871_1266499 or NC_011144_1_3140603_3139947

6. ATP:pyridoxine 5'-phosphotransferase, EC 2.7.1.35
   ATP + Pyridoxol → H+ + ADP + Pyridoxine phosphate  (cytosol)

7. Pyridoxine 5-phosphate:oxygen oxidoreductase (deaminating), EC 1.4.3.5
   O2 + Pyridoxine phosphate → H2O2 + Pyridoxal phosphate  (cytosol)
   Genes: NC_011144_1_3140603_3139947

8. ATP:pyridoxal 5'-phosphotransferase, EC 2.7.1.35
   ATP + PM → H+ + ADP + Pyridoxamine phosphate  (cytosol)

9. Pyridoxamine-5'-phosphate:oxygen oxidoreductase (deaminating), EC 1.4.3.5
   H2O + O2 + Pyridoxamine phosphate → H2O2 + NH3 + Pyridoxal phosphate  (cytosol)
   Genes: NC_011144_1_3140603_3139947

Subsystem: pyridoxal 5'-phosphate salvage II (plants)